One subsystem of Lactobacillus johnsonii N6.2 (Tjmoutinho/Lactobacillus), a genome-scale metabolic model of Lactobacillus johnsonii N6.2: 6 reactions and 7 genes.
The model file names no subsystems; reactions are grouped by the subsystem or pathway that their identifiers have in BiGG, VMH, KEGG or MetaCyc, so a group may be only a fragment of its pathway.

1. ATP:6-deoxy-L-galactose 1-phosphotransferase, EC 2.7.1.52
   ATP + L-Fucose <=> ADP + H+ + L-Fucose 1-phosphate  (cytosol)
   Genes: 1408186_._3_._peg_._1610

2. ATP:D-fructose 1-phosphotransferase, EC 2.7.1.3
   ATP + D-Fructose <=> ADP + H+ + D-fructose-1-phosphate  (cytosol)
   Genes: 1408186_._3_._peg_._1562

3. ATP:D-fructose-1-phosphate 6-phosphotransferase, EC 2.7.1.56
   ATP + D-fructose-1-phosphate <=> ADP + H+ + D-fructose-1,6-bisphosphate  (cytosol)
   Genes: (1408186_._3_._peg_._155 and 1408186_._3_._peg_._1610) or 1408186_._3_._peg_._1279

4. D-Fructose 1-phosphate D-glyceraldehyde-3-phosphate-lyase, EC 4.1.2.13
   D-fructose-1-phosphate <=> Glycerone-phosphate + D-Glyceraldehyde  (cytosol)
   Genes: 1408186_._3_._peg_._497

5. L-Rhamnulose-1-phosphate lactaldehyde-lyase, EC 4.1.2.19
   L-Rhamnulose 1-phosphate <=> Glycerone-phosphate + L-Lactaldehyde  (cytosol)
   Genes: 1408186_._3_._peg_._615

6. ATP:D-glyceraldehyde 3-phosphotransferase, EC 2.7.1.28
   ATP + D-Glyceraldehyde <=> ADP + H+ + Glyceraldehyde3-phosphate  (cytosol)
   Genes: 1408186_._3_._peg_._879

Genes: 1408186_._3_._peg_._879, 1408186_._3_._peg_._155, 1408186_._3_._peg_._1610, 1408186_._3_._peg_._1279, 1408186_._3_._peg_._1562, 1408186_._3_._peg_._497, 1408186_._3_._peg_._615

Subsystem: Fructose and mannose metabolism